glucose degradation (oxidative) in an organism or community that the file does not name
Subsystem of IAI1 (AuReMe/MeneVal), a genome-scale metabolic model of an organism or community that the file does not name. It holds 3 reactions and 3 genes.

1. 6-Phospho-2-dehydro-D-gluconate:NAD+ 2-oxidoreductase (1.1.1.43-RXN)
   2-dehydro-6-phospho-D-gluconate + NAD(P)H + H+ => D-gluconate 6-phosphate + NAD(P)+  (cytosol)
   Genes: ECIAI1_2109

2. D-Glucono-1,5-lactone lactonohydrolase (GLUCONOLACT-RXN)
   D-glucono-1,5-lactone + H2O => H+ + D-gluconate  (cytosol)

3. glucose dehydrogenase (RXN0-6373)
   a ubiquinone [cytosol] + D-glucopyranose [extracellular] => an ubiquinol [cytosol] + D-glucono-1,5-lactone [extracellular]
   Genes: (ECIAI1_0122) or (ECIAI1_0876)

Genes: ECIAI1_2109, ECIAI1_0122, ECIAI1_0876